Path2Models BMID000000140614: Fatty acid biosynthesis
Organism: Lactobacillus brevis (strain ATCC 367 / JCM 1170)
48 reactions and 14 genes.
The model assigns no subsystems; reactions are grouped by the KEGG pathway of their KEGG reaction, so a group may be only a fragment of its pathway. Arrows are two-way because the pipeline did not curate directions.

1. R07765 (MNXR1839_i), EC 1.3.1.93
   H(+) + NADH(2-) + (2E)-Octadecenoyl-[acp] <-> Octadecanoyl-[acyl-carrier protein] + NAD(+)  (intracellular)
   Genes: LVIS_0925
   KEGG R07765

2. R08163 (MNXR36491_i), EC 3.1.2.14
   stearate + holo-[acyl-carrier protein] <-> Octadecanoyl-[acyl-carrier protein] + H2O  (intracellular)
   Genes: LVIS_0609
   KEGG R08163

3. Hexadecanoyl-[acyl-carrier protein]:malonyl-CoA C-acyltransferase(decarboxylating, oxoacyl- and enoyl-reducing) (MNXR1835_i), EC 1.3.1.9, 2.3.1.86
   H(+) + NADH(2-) + trans-Hexadec-2-enoyl-[acp] <-> NAD(+) + palmitoyl-[acyl-carrier protein]  (intracellular)
   Genes: LVIS_0925
   KEGG R04969

4. R07762 (MNXR36453_i), EC 2.3.1.179, 2.3.1.199, 2.3.1.41
   CO(2) + 3-Oxostearoyl-[acp] + holo-[acyl-carrier protein] <-> carboxyacetyl-[acyl-carrier protein] + palmitoyl-[acyl-carrier protein]  (intracellular)
   Genes: LVIS_0931
   KEGG R07762

5. Oleoyl-[acyl-carrier protein] hydrolase (MNXR26748_i), EC 2.3.1.85, 3.1.2.14
   H2O + palmitoyl-[acyl-carrier protein] <-> H(+) + palmitate + holo-[acyl-carrier protein]  (intracellular)
   Genes: LVIS_0609
   KEGG R01706

6. Oleoyl-[acyl-carrier-protein] hydrolase (MNXR35767_i), EC 3.1.2.14
   oleate + holo-[acyl-carrier protein] <-> Oleoyl-[acyl-carrier protein] + H2O  (intracellular)
   Genes: LVIS_0609
   KEGG R02814

7. Dodecanoyl-[acyl-carrier-protein] hydrolase (MNXR36855_i), EC 3.1.2.14, 3.1.2.21
   H2O + a dodecanoyl-[acp] <-> H(+) + laurate + holo-[acyl-carrier protein]  (intracellular)
   Genes: LVIS_0609
   KEGG R04014

8. R08159 (MNXR26747_i), EC 3.1.2.14
   H2O + myristoyl-[acyl-carrier protein] <-> H(+) + myristate + holo-[acyl-carrier protein]  (intracellular)
   Genes: LVIS_0609
   KEGG R08159

9. acetyl-CoA:[acyl-carrier-protein] S-acetyltransferase (MNXR35617_i), EC 2.3.1.179, 2.3.1.180, 2.3.1.38, 2.3.1.41, 2.3.1.85, 2.3.1.86
   CoA + acetyl-[acyl-carrier protein] <-> acetyl-CoA(4-) + holo-[acyl-carrier protein]  (intracellular)
   Genes: LVIS_0935
   KEGG R01624

10. Acyl-[acyl-carrier-protein]:malonyl-[acyl-carrier-protein] C-acyltransferase (decarboxylating) (MNXR36022_i), EC 2.3.1.179, 2.3.1.180, 2.3.1.41, 2.3.1.85, 2.3.1.86
   acetyl-[acyl-carrier protein] + carboxyacetyl-[acyl-carrier protein] <-> acetoacetyl-[acyl-carrier protein] + CO(2) + holo-[acyl-carrier protein]  (intracellular)
   Genes: LVIS_0935 or LVIS_0931
   KEGG R04355

11. Tetradecanoyl-[acyl-carrier protein]:malonyl-[acyl-carrier-protein] C-acyltransferase (decarboxylating) (MNXR36129_i), EC 2.3.1.179, 2.3.1.180, 2.3.1.41, 2.3.1.85, 2.3.1.86
   CO(2) + 3-oxopalmitoyl-[acyl-carrier protein] + holo-[acyl-carrier protein] <-> carboxyacetyl-[acyl-carrier protein] + myristoyl-[acyl-carrier protein]  (intracellular)
   Genes: LVIS_0931
   KEGG R04968

12. dodecanoyl-[acyl-carrier-protein]:malonyl-[acyl-carrier-protein] C-acyltransferase (decarboxylating) (MNXR54913_i), EC 2.3.1.179, 2.3.1.180, 2.3.1.41, 2.3.1.85, 2.3.1.86
   CO(2) + 3-Oxotetradecanoyl-[acp] + holo-[acyl-carrier protein] <-> carboxyacetyl-[acyl-carrier protein] + a dodecanoyl-[acp]  (intracellular)
   Genes: LVIS_0931
   KEGG R04726

13. Dodecanoyl-[acyl-carrier protein]:malonyl-CoA C-acyltransferase(decarboxylating, oxoacyl- and enoyl-reducing) (MNXR55308_i), EC 1.3.1.9, 2.3.1.86
   H(+) + NADH(2-) + trans-Dodec-2-enoyl-[acp] <-> a dodecanoyl-[acp] + NAD(+)  (intracellular)
   Genes: LVIS_0925
   KEGG R04724

14. Dodecanoyl-[acyl-carrier protein]: malonyl-CoA C-acyltransferase(decarboxylating, oxoacyl- and enoyl-reducing and thioester-hydrolysing) (MNXR55309_i), EC 1.3.1.10, 2.3.1.85
   H(+) + trans-Dodec-2-enoyl-[acp] + NADPH <-> NADP(+) + a dodecanoyl-[acp]  (intracellular)
   Genes: LVIS_0925
   KEGG R04725

15. R07763 (MNXR192_i), EC 1.1.1.100
   H(+) + 3-Oxostearoyl-[acp] + NADPH <-> 3-Hydroxyoctadecanoyl-[acp] + NADP(+)  (intracellular)
   Genes: LVIS_0932 or LVIS_1178
   KEGG R07763

16. R07764 (MNXR148_i), EC 4.2.1.134
   H2O + (2E)-Octadecenoyl-[acp] <-> 3-Hydroxyoctadecanoyl-[acp]  (intracellular)
   Genes: LVIS_0929 or LVIS_0937
   KEGG R07764

17. (3R)-3-Hydroxypalmitoyl-[acyl-carrier-protein]:NADP+ oxidoreductase (MNXR190_i), EC 1.1.1.100, 2.3.1.85, 2.3.1.86
   H(+) + 3-oxopalmitoyl-[acyl-carrier protein] + NADPH <-> (3R)-3-Hydroxypalmitoyl-[acyl-carrier protein] + NADP(+)  (intracellular)
   Genes: LVIS_0932 or LVIS_1178
   KEGG R04543

18. (3R)-3-Hydroxypalmitoyl-[acyl-carrier-protein] hydro-lyase (MNXR146_i), EC 2.3.1.85, 2.3.1.86, 4.2.1.59, 4.2.1.61
   H2O + trans-Hexadec-2-enoyl-[acp] <-> (3R)-3-Hydroxypalmitoyl-[acyl-carrier protein]  (intracellular)
   Genes: LVIS_0929 or LVIS_0937
   KEGG R04544

19. (3R)-3-Hydroxytetradecanoyl-[acyl-carrier-protein]:NADP+ oxidoreductase (MNXR188_i), EC 1.1.1.100, 2.3.1.85, 2.3.1.86
   H(+) + 3-Oxotetradecanoyl-[acp] + NADPH <-> (3R)-3-Hydroxytetradecanoyl-[acyl-carrier protein] + NADP(+)  (intracellular)
   Genes: LVIS_0932 or LVIS_1178
   KEGG R04566

20. (3R)-3-Hydroxypalmitoyl-[acyl-carrier-protein] hydro-lyase (MNXR144_i), EC 2.3.1.85, 2.3.1.86, 4.2.1.59, 4.2.1.61
   H2O + trans-Tetradec-2-enoyl-[acp] <-> (3R)-3-Hydroxytetradecanoyl-[acyl-carrier protein]  (intracellular)
   Genes: LVIS_0929 or LVIS_0937
   KEGG R04568

21. (3R)-3-Hydroxydodecanoyl-[acyl-carrier-protein]:NADP+ oxidoreductase (MNXR186_i), EC 1.1.1.100, 2.3.1.85, 2.3.1.86
   H(+) + 3-Oxododecanoyl-[acp] + NADPH <-> (R)-3-Hydroxydodecanoyl-[acp] + NADP(+)  (intracellular)
   Genes: LVIS_0932 or LVIS_1178
   KEGG R04964

22. (3R)-3-Hydroxybutanoyl-[acyl-carrier-protein] hydro-lyase (MNXR142_i), EC 2.3.1.85, 2.3.1.86, 4.2.1.58, 4.2.1.59, 4.2.1.60, 4.2.1.61
   H2O + trans-Dodec-2-enoyl-[acp] <-> (R)-3-Hydroxydodecanoyl-[acp]  (intracellular)
   Genes: LVIS_0929 or LVIS_0937
   KEGG R04965

23. (3R)-3-Hydroxydecanoyl-[acyl-carrier-protein]:NADP+ oxidoreductase (MNXR185_i), EC 1.1.1.100, 2.3.1.85, 2.3.1.86
   H(+) + 3-Oxodecanoyl-[acp] + NADPH <-> (3R)-3-Hydroxydecanoyl-[acyl-carrier protein] + NADP(+)  (intracellular)
   Genes: LVIS_0932 or LVIS_1178
   KEGG R04534

24. (3R)-3-Hydroxybutanoyl-[acyl-carrier-protein] hydro-lyase (MNXR141_i), EC 2.3.1.85, 2.3.1.86, 4.2.1.58, 4.2.1.59, 4.2.1.60, 4.2.1.61
   H2O + trans-Dec-2-enoyl-[acp] <-> (3R)-3-Hydroxydecanoyl-[acyl-carrier protein]  (intracellular)
   Genes: LVIS_0929 or LVIS_0937
   KEGG R04535

25. (3R)-3-Hydroxyoctanoyl-[acyl-carrier-protein]:NADP+ oxidoreductase (MNXR196_i), EC 1.1.1.100, 2.3.1.85, 2.3.1.86
   H(+) + 3-Oxooctanoyl-[acp] + NADPH <-> (3R)-3-Hydroxyoctanoyl-[acyl-carrier protein] + NADP(+)  (intracellular)
   Genes: LVIS_0932 or LVIS_1178
   KEGG R04536

26. (3R)-3-Hydroxybutanoyl-[acyl-carrier-protein] hydro-lyase (MNXR152_i), EC 2.3.1.85, 2.3.1.86, 4.2.1.58, 4.2.1.59, 4.2.1.61
   H2O + trans-Oct-2-enoyl-[acp] <-> (3R)-3-Hydroxyoctanoyl-[acyl-carrier protein]  (intracellular)
   Genes: LVIS_0929 or LVIS_0937
   KEGG R04537

27. (3R)-3-Hydroxyhexanoyl-[acyl-carrier-protein]:NADP+ oxidoreductase (MNXR195_i), EC 1.1.1.100, 2.3.1.85, 2.3.1.86
   H(+) + 3-Oxohexanoyl-[acp] + NADPH <-> (R)-3-Hydroxyhexanoyl-[acp] + NADP(+)  (intracellular)
   Genes: LVIS_0932 or LVIS_1178
   KEGG R04953

28. (3R)-3-Hydroxybutanoyl-[acyl-carrier-protein] hydro-lyase (MNXR151_i), EC 2.3.1.85, 2.3.1.86, 4.2.1.58, 4.2.1.59
   H2O + trans-Hex-2-enoyl-[acp] <-> (R)-3-Hydroxyhexanoyl-[acp]  (intracellular)
   Genes: LVIS_0929 or LVIS_0937
   KEGG R04954

29. (3R)-3-Hydroxybutanoyl-[acyl-carrier protein]:NADP+ oxidoreductase (MNXR15709_i), EC 1.1.1.100, 2.3.1.85, 2.3.1.86
   H(+) + acetoacetyl-[acyl-carrier protein] + NADPH <-> NADP(+) + (3R)-3-Hydroxybutanoyl-[acyl-carrier protein]  (intracellular)
   Genes: LVIS_0932 or LVIS_1178
   KEGG R04533

30. (3R)-3-Hydroxybutanoyl-[acyl-carrier-protein] hydro-lyase (MNXR7646_i), EC 4.2.1.58, 4.2.1.59
   H2O + But-2-enoyl-[acyl-carrier protein] <-> (3R)-3-Hydroxybutanoyl-[acyl-carrier protein]  (intracellular)
   Genes: LVIS_0929 or LVIS_0937
   KEGG R04428

31. Hexadecanoyl-[acyl-carrier protein:malonyl-CoA C-acyltransferase(decarboxylating, oxoacyl- and enoyl-reducing and thioester-hydrolysing) (MNXR1836_i), EC 1.3.1.10, 2.3.1.85
   H(+) + trans-Hexadec-2-enoyl-[acp] + NADPH <-> NADP(+) + palmitoyl-[acyl-carrier protein]  (intracellular)
   Genes: LVIS_0925
   KEGG R04970

32. Tetradecanoyl-[acyl-carrier protein]:malonyl-CoA C-acyltransferase(decarboxylating, oxoacyl- and enoyl-reducing and thioester-hydrolysing) (MNXR1832_i), EC 1.3.1.10, 2.3.1.85
   H(+) + trans-Tetradec-2-enoyl-[acp] + NADPH <-> NADP(+) + myristoyl-[acyl-carrier protein]  (intracellular)
   Genes: LVIS_0925
   KEGG R04967

33. Tetradecanoyl-[acyl-carrier protein]:malonyl-CoA C-acyltransferase(decarboxylating, oxoacyl- and enoyl-reducing) (MNXR1831_i), EC 1.3.1.9, 2.3.1.86
   H(+) + NADH(2-) + trans-Tetradec-2-enoyl-[acp] <-> myristoyl-[acyl-carrier protein] + NAD(+)  (intracellular)
   Genes: LVIS_0925
   KEGG R04966

34. Decanoyl-[acyl-carrier protein]:malonyl-CoA C-acyltransferase(decarboxylating, oxoacyl- and enoyl-reducing) (MNXR1825_i), EC 1.3.1.9, 2.3.1.86
   H(+) + NADH(2-) + trans-Dec-2-enoyl-[acp] <-> decanoyl-[acyl-carrier protein] + NAD(+)  (intracellular)
   Genes: LVIS_0925
   KEGG R04961

35. Decanoyl-[acyl-carrier protein]:malonyl-[acyl-carrier-protein] C-acyltransferase (decarboxylating) (MNXR36128_i), EC 2.3.1.179, 2.3.1.180, 2.3.1.41, 2.3.1.85, 2.3.1.86
   CO(2) + 3-Oxododecanoyl-[acp] + holo-[acyl-carrier protein] <-> decanoyl-[acyl-carrier protein] + carboxyacetyl-[acyl-carrier protein]  (intracellular)
   Genes: LVIS_0931
   KEGG R04963

36. Decanoyl-[acyl-carrier protein]:malonyl-CoA C-acyltransferase(decarboxylating, oxoacyl- and enoyl-reducing and thioester-hydrolysing) (MNXR1826_i), EC 1.3.1.10, 2.3.1.85
   H(+) + trans-Dec-2-enoyl-[acp] + NADPH <-> decanoyl-[acyl-carrier protein] + NADP(+)  (intracellular)
   Genes: LVIS_0925
   KEGG R04962

37. Octanoyl-[acyl-carrier protein]:malonyl-CoA C-acyltransferase(decarboxylating, oxoacyl- and enoyl-reducing and thioester-hydrolysing) (MNXR1848_i), EC 1.3.1.10, 2.3.1.85
   H(+) + trans-Oct-2-enoyl-[acp] + NADPH <-> NADP(+) + octanoyl-[acyl-carrier protein]  (intracellular)
   Genes: LVIS_0925
   KEGG R04959

38. Hexanoyl-[acyl-carrier protein]:oxoacyl- and enoyl-reducing and thioester-hydrolysing) (MNXR1846_i), EC 1.3.1.10, 2.3.1.85
   H(+) + trans-Hex-2-enoyl-[acp] + NADPH <-> Hexanoyl-[acp] + NADP(+)  (intracellular)
   Genes: LVIS_0925
   KEGG R04956

39. hexanoyl-[acyl-carrier protein]:malonyl-[acyl-carrier-protein] C-acyltransferase (decarboxylating) (MNXR36126_i), EC 2.3.1.179, 2.3.1.180, 2.3.1.41, 2.3.1.85, 2.3.1.86
   CO(2) + 3-Oxooctanoyl-[acp] + holo-[acyl-carrier protein] <-> carboxyacetyl-[acyl-carrier protein] + Hexanoyl-[acp]  (intracellular)
   Genes: LVIS_0931
   KEGG R04957

40. Hexanoyl-[acyl-carrier protein]:malonyl-CoA C-acyltransferase(decarboxylating, oxoacyl- and enoyl-reducing) (MNXR1845_i), EC 1.3.1.9, 2.3.1.86
   H(+) + NADH(2-) + trans-Hex-2-enoyl-[acp] <-> Hexanoyl-[acp] + NAD(+)  (intracellular)
   Genes: LVIS_0925
   KEGG R04955

41. Octanoyl-[acyl-carrier protein]:malonyl-CoA C-acyltransferase(decarboxylating, oxoacyl- and enoyl-reducing) (MNXR1847_i), EC 1.3.1.9, 2.3.1.86
   H(+) + NADH(2-) + trans-Oct-2-enoyl-[acp] <-> NAD(+) + octanoyl-[acyl-carrier protein]  (intracellular)
   Genes: LVIS_0925
   KEGG R04958

42. Butyryl-[acyl-carrier protein]:malonyl-CoA C-acyltransferase(decarboxylating, oxoacyl- and enoyl-reducing) (MNXR1843_i), EC 1.3.1.9, 2.3.1.86
   H(+) + NADH(2-) + But-2-enoyl-[acyl-carrier protein] <-> Butyryl-[acp] + NAD(+)  (intracellular)
   Genes: LVIS_0925
   KEGG R04429

43. butyryl-[acyl-carrier protein]:malonyl-[acyl-carrier-protein] C-acyltransferase (decarboxylating) (MNXR36125_i), EC 2.3.1.179, 2.3.1.180, 2.3.1.41, 2.3.1.85, 2.3.1.86
   CO(2) + 3-Oxohexanoyl-[acp] + holo-[acyl-carrier protein] <-> carboxyacetyl-[acyl-carrier protein] + Butyryl-[acp]  (intracellular)
   Genes: LVIS_0931
   KEGG R04952

44. Butyryl-[acyl-carrier protein]:malonyl-CoA C-acyltransferase(decarboxylating, oxoacyl- and enoyl-reducing and thioester-hydrolysing) (MNXR1844_i), EC 1.3.1.10
   H(+) + But-2-enoyl-[acyl-carrier protein] + NADPH <-> Butyryl-[acp] + NADP(+)  (intracellular)
   Genes: LVIS_0925
   KEGG R04430

45. Octanoyl-[acyl-carrier protein]:malonyl-[acyl-carrier-protein] C-acyltransferase (decarboxylating) (MNXR36127_i), EC 2.3.1.179, 2.3.1.180, 2.3.1.41, 2.3.1.85, 2.3.1.86
   CO(2) + 3-Oxodecanoyl-[acp] + holo-[acyl-carrier protein] <-> carboxyacetyl-[acyl-carrier protein] + octanoyl-[acyl-carrier protein]  (intracellular)
   Genes: LVIS_0931
   KEGG R04960

46. Malonyl-CoA:[acyl-carrier-protein] S-malonyltransferase (MNXR35619_i), EC 2.3.1.0, 2.3.1.39, 2.3.1.85, 2.3.1.86
   CoA + carboxyacetyl-[acyl-carrier protein] <-> malonyl-CoA(5-) + holo-[acyl-carrier protein]  (intracellular)
   Genes: LVIS_0933
   KEGG R01626

47. Acetyl-CoA:carbon-dioxide ligase (ADP-forming) (MNXR358_i), EC 6.4.1.2
   H(+) + malonyl-CoA(5-) + ADP + phosphate <-> acetyl-CoA(4-) + ATP + bicarbonate  (intracellular)
   Genes: LVIS_0926 or LVIS_0927 or LVIS_0928 or LVIS_0930
   KEGG R00742

48. Palmitate:CoA ligase (AMP-forming) (MNXR2003_i), EC 6.2.1.12, 6.2.1.3
   diphosphate(3-) + AMP + palmitoyl-CoA <-> palmitate + CoA + ATP  (intracellular)
   Genes: MetaCyc_GJ8S_67_MONOMER
   KEGG R01280

Genes: LVIS_0925, LVIS_0929, LVIS_0937, LVIS_0931, LVIS_0932, LVIS_1178, LVIS_0609, LVIS_0935, LVIS_0933, LVIS_0926, LVIS_0927, LVIS_0928, LVIS_0930, MetaCyc_GJ8S_67_MONOMER